Arginine and proline metabolism in [Ruminococcus] lactaris ATCC 29176
Subsystem of Ruminococcus lactaris ATCC 29176 (cgj-tang/MAMBO_MCMC_run), a genome-scale metabolic model of [Ruminococcus] lactaris ATCC 29176. It holds 21 reactions and 28 genes.
The model file names no subsystems; reactions are grouped by the subsystem or pathway that their identifiers have in BiGG, VMH, KEGG or MetaCyc, so a group may be only a fragment of its pathway.

1. Aminobutyraldehyde dehydrogenase, EC 1.2.1.19
   4-Aminobutanal + Water + Nicotinamide adenine dinucleotide → 4-Aminobutanoate + 2 proton + Nicotinamide adenine dinucleotide - reduced  (cytosol)
   Genes: 0000000.0.peg.1194

2. acetylornithine transaminase, EC 2.6.1.11
   N(2)-acetyl-L-ornithine + 2-Oxoglutarate ⇌ 2-acetamido-5-oxopentanoate + L-glutamate(1-)  (cytosol)
   Genes: 471875.6.peg.1079

3. N-acetyl-g-glutamyl-phosphate reductase, EC 1.2.1.38
   2-acetamido-5-oxopentanoate + Nicotinamide adenine dinucleotide phosphate + hydrogenphosphate ⇌ N-acetyl-L-gamma-glutamyl phosphate(3-) + proton + Nicotinamide adenine dinucleotide phosphate - reduced  (cytosol)
   Genes: 471875.6.peg.1075

4. N-acetylglutamate synthase, EC 2.3.1.1
   Acetyl-CoA + L-glutamate(1-) → N-acetyl-L-glutamate(2-) + Coenzyme A + proton  (cytosol)
   Genes: 471875.6.peg.1076 or 471875.6.peg.1077

5. acetylglutamate kinase, EC 2.7.2.8
   N-acetyl-L-glutamate(2-) + ATP → N-acetyl-L-gamma-glutamyl phosphate(3-) + ADP  (cytosol)
   Genes: 471875.6.peg.1078

6. glutamate 5-kinase, EC 2.7.2.11
   ATP + L-glutamate(1-) → ADP + L-Glutamate 5-phosphate  (cytosol)
   Genes: 471875.6.peg.2002

7. Glutamate-5-semialdehyde dehydrogenase, reversible, EC 1.2.1.41
   L-Glutamate 5-phosphate + proton + Nicotinamide adenine dinucleotide phosphate - reduced ⇌ L-Glutamate 5-semialdehyde + Nicotinamide adenine dinucleotide phosphate + hydrogenphosphate  (cytosol)
   Genes: 471875.6.peg.1074

8. L-glutamate 5-semialdehyde dehydratase (spontaneous), EC 2.4.1.38
   L-Glutamate 5-semialdehyde → 1-Pyrroline-5-carboxylate + Water + proton  (cytosol)

9. L-ProlineNADP+ 5-oxidoreductase, EC 1.5.1.2
   Nicotinamide adenine dinucleotide phosphate + L-proline ⇌ 1-Pyrroline-5-carboxylate + 2 proton + Nicotinamide adenine dinucleotide phosphate - reduced  (cytosol)
   Genes: 471875.6.peg.1824

10. argininosuccinate lyase, EC 4.3.2.1
   N(omega)-(L-Arginino)succinate ⇌ L-argininium(1+) + Fumarate  (cytosol)
   Genes: 471875.6.peg.447 or 471875.6.peg.501

11. arginine decarboxylase, EC 4.1.1.19
   L-argininium(1+) + proton → agmatinium(2+) + carbon dioxide  (cytosol)
   Genes: 0000000.0.peg.1160 or 0000000.0.peg.1575

12. agmatinase, EC 3.5.3.11
   agmatinium(2+) + Water → Putrescine + Urea  (cytosol)
   Genes: 0000000.0.peg.1573

13. spermidine synthase, EC 2.5.1.16
   S-Adenosylmethioninamine + Putrescine → 5-Methylthioadenosine + proton + Spermidine  (cytosol)
   Genes: 0000000.0.peg.1574

14. methylthioadenosine nucleosidase, EC 3.2.2.16
   5-Methylthioadenosine + Water → 5-Methylthio-D-ribose + Adenine  (cytosol)
   Genes: 0000000.0.peg.472

15. Carbamate kinase
   ATP + carbon dioxide + Ammonium → ADP + Carbamoyl phosphate + 2 proton  (cytosol)
   Genes: 0000000.0.peg.707

16. N-acetylornithine carbamoyltransferase, EC 2.1.3.9
   N(2)-acetyl-L-ornithine + Carbamoyl phosphate → N-Acetyl-L-citrulline + hydrogenphosphate  (cytosol)
   Genes: 471875.6.peg.619

17. ornithine carbamoyltransferase, EC 2.1.3.3
   Carbamoyl phosphate + Ornithine ⇌ L-citrulline + proton + hydrogenphosphate  (cytosol)
   Genes: 0000000.0.peg.619

18. carbamoyl-phosphate synthase (glutamine-hydrolysing), EC 6.3.5.5
   2 ATP + L-glutamine + Water + Bicarbonate → 2 ADP + Carbamoyl phosphate + L-glutamate(1-) + 2 proton + hydrogenphosphate  (cytosol)
   Genes: 471875.6.peg.1108 or (471875.6.peg.1975 and 471875.6.peg.1976)

19. L-erythro-4-Hydroxyglutamate:2-oxoglutarate aminotransferase, EC 2.6.1.1
   2-Oxoglutarate + erythro-4-hydroxy-L-glutamate(1-) → 4-hydroxy-2-oxoglutarate(2-) + L-glutamate(1-)  (cytosol)
   Genes: 0000000.0.peg.638 or 0000000.0.peg.793 or 0000000.0.peg.981

20. N-Carbamoylputrescine amidase, EC 3.5.1.53
   Water + 2 proton + N-Carbamoylputrescine → carbon dioxide + Ammonium + Putrescine  (cytosol)
   Genes: 0000000.0.peg.1671 or 0000000.0.peg.38

21. L-ProlineNAD+ 5-oxidoreductase, EC 1.5.1.2
   Nicotinamide adenine dinucleotide + L-proline → 1-Pyrroline-5-carboxylate + 2 proton + Nicotinamide adenine dinucleotide - reduced  (cytosol)
   Genes: 0000000.0.peg.1824